SRR9205996.asm1 (Gibbons-Lab/2021_microbiome_course_data): Butanoate metabolism
Organism: an organism or community that the file does not name
13 reactions and 11 genes.
The model file names no subsystems; reactions are grouped by the subsystem or pathway that their identifiers have in BiGG, VMH, KEGG or MetaCyc, so a group may be only a fragment of its pathway.

reaction | equation | compartment | EC | gene rule | PMID
Alcohol dehydrogenase (butanol) NADP depnedent | Butanol + Nicotinamide adenine dinucleotide phosphate -> Butanal + H+ + Nicotinamide adenine dinucleotide phosphate - reduced | cytosol | 1.1.1.-, 1.1.1.1, 1.1.1.188, 1.1.1.2, 1.1.1.21 | k141_21_147 | -
Butanol synthase | Butanal + H+ + Nicotinamide adenine dinucleotide - reduced <-> 1-Butanol + Nicotinamide adenine dinucleotide | cytosol | 1.1.1.- | k141_10_207 or k141_17_61 or k141_21_147 or k141_21_251 or k141_37_51 | -
Butanol synthase (NADPH) | Butanal + H+ + Nicotinamide adenine dinucleotide phosphate - reduced -> 1-Butanol + Nicotinamide adenine dinucleotide phosphate | cytosol | 1.1.1.-, 1.1.1.1, 1.1.1.188, 1.1.1.2, 1.1.1.21 | k141_21_147 | -
3-HYDROXYBUTYRATE-DEHYDROGENASE-RXN | (R)-3-Hydroxybutanoate + Nicotinamide adenine dinucleotide <-> Acetoacetate + H+ + Nicotinamide adenine dinucleotide - reduced | cytosol | 1.1.1.30 | - | -
BNOCA | Butanoyl-CoA + H+ + Nicotinamide adenine dinucleotide phosphate - reduced -> Butanal + Coenzyme A + Nicotinamide adenine dinucleotide phosphate | cytosol | - | k141_21_147 | -
Butyryl-coA reductase (NADH) | Butanoyl-CoA + H+ + Nicotinamide adenine dinucleotide - reduced -> Butanal + Coenzyme A + Nicotinamide adenine dinucleotide | cytosol | 1.2.1.10, 1.2.1.57, 1.2.1.87 | k141_21_147 | -
R R  butanediol dehydrogenase | R R 2 3 Butanediol + Nicotinamide adenine dinucleotide <-> R Acetoin + H+ + Nicotinamide adenine dinucleotide - reduced | cytosol | 1.1.1.4 | k141_37_54 | -
Acetoin dehydrogenase | R Acetoin + Nicotinamide adenine dinucleotide -> Diacetyl + H+ + Nicotinamide adenine dinucleotide - reduced | cytosol | 1.1.1.303 | k141_37_51 | -
ACTD_1 | Diacetyl + Nicotinamide adenine dinucleotide - reduced + H+ -> R Acetoin + Nicotinamide adenine dinucleotide | cytosol | - | k141_43_57 | -
SAOR | Diacetyl + Nicotinamide adenine dinucleotide - reduced + H+ -> S-acetoin + Nicotinamide adenine dinucleotide | cytosol | - | k141_43_57 | -
AAAN | Acetaldehyde + Acetyl-CoA + H+ + Nicotinamide adenine dinucleotide - reduced <-> S-acetoin + Coenzyme A + Nicotinamide adenine dinucleotide | cytosol | - | k141_34_35 and k141_7_31 | -
HCO3 equilibration reaction | CO2 + H2O <-> H+ + Bicarbonate | cytosol | 4.2.1.1 | k141_7_85 (can also be spontaneous) | -
HMGL_2 | Hydroxymethylglutaryl CoA -> Acetoacetate + Acetyl-CoA | cytosol | - | k141_15_244 | -